One subsystem of KBase model GCF_000025185.1, a genome-scale metabolic model of Pirellula staleyi DSM 6068: 49 reactions and 38 genes.
The model file names no subsystems; reactions are grouped by the subsystem or pathway that their identifiers have in BiGG, VMH, KEGG or MetaCyc, so a group may be only a fragment of its pathway.

reaction | equation | compartment | EC | gene rule | PMID
ADNt2r | H+ [extracellular space] + Adenosine [extracellular space] ⇌ H+ [cytosol] + Adenosine [cytosol] | several | - | PSTA_RS00055 | -
Lead (Pb+2) ABC transporter | H2O [cytosol] + ATP [cytosol] + Pb [cytosol] → ADP [cytosol] + Phosphate [cytosol] + H+ [cytosol] + Pb [extracellular space] | several | - | PSTA_RS17275 and PSTA_RS05935 and PSTA_RS00975 and PSTA_RS17370 | -
oligopeptide-transporting ATPase | H2O [cytosol] + ATP [cytosol] + L-alanylglycine [extracellular space] → ADP [cytosol] + Phosphate [cytosol] + H+ [cytosol] + L-alanylglycine [cytosol] | several | 3.6.3.23, 3.A.1.5.- | PSTA_RS01140 or PSTA_RS01130 or (PSTA_RS11260 and PSTA_RS01135) or PSTA_RS14055 or (PSTA_RS01120 and PSTA_RS11245) | -
deoxyuridine transport in via proton symport | H+ [extracellular space] + Deoxyuridine [extracellular space] ⇌ H+ [cytosol] + Deoxyuridine [cytosol] | several | - | PSTA_RS00055 | -
Dipeptide transport via ABC system (ala-thr) | H2O [cytosol] + ATP [cytosol] + ala-L-Thr-L [extracellular space] → ADP [cytosol] + Phosphate [cytosol] + H+ [cytosol] + ala-L-Thr-L [cytosol] | several | 3.A.1.5.- | PSTA_RS01140 or PSTA_RS01130 or (PSTA_RS11260 and PSTA_RS01135) or PSTA_RS14055 or (PSTA_RS01120 and PSTA_RS11245) | -
Dipeptide transport via ABC system (ala-glu) | H2O [cytosol] + ATP [cytosol] + ala-L-glu-L [extracellular space] → ADP [cytosol] + Phosphate [cytosol] + H+ [cytosol] + ala-L-glu-L [cytosol] | several | 3.A.1.5.- | PSTA_RS01140 or PSTA_RS01130 or (PSTA_RS11260 and PSTA_RS01135) or PSTA_RS14055 or (PSTA_RS01120 and PSTA_RS11245) | -
INSt2r | H+ [extracellular space] + Inosine [extracellular space] ⇌ H+ [cytosol] + Inosine [cytosol] | several | - | PSTA_RS00055 | -
Transport of cytidine, extracellular | H+ [extracellular space] + Cytidine [extracellular space] ⇌ H+ [cytosol] + Cytidine [cytosol] | several | - | PSTA_RS00055 | -
Transport of thymidine, extracellular | H+ [extracellular space] + Thymidine [extracellular space] ⇌ H+ [cytosol] + Thymidine [cytosol] | several | - | PSTA_RS00055 | -
oligopeptide-transporting ATPase | H2O [cytosol] + ATP [cytosol] + Cys-Gly [extracellular space] → ADP [cytosol] + Phosphate [cytosol] + H+ [cytosol] + Cys-Gly [cytosol] | several | 3.6.3.23, 3.A.1.5.- | PSTA_RS01140 or PSTA_RS01130 or (PSTA_RS11260 and PSTA_RS01135) or PSTA_RS14055 or (PSTA_RS01120 and PSTA_RS11245) | -
Ammonia transport via diffusion | NH3 [extracellular space] ⇌ NH3 [cytosol] | several | - | PSTA_RS23760 and PSTA_RS20370 and PSTA_RS22085 and PSTA_RS24880 | -
oligopeptide-transporting ATPase | H2O [cytosol] + ATP [cytosol] + Gly-Met [extracellular space] → ADP [cytosol] + Phosphate [cytosol] + H+ [cytosol] + Gly-Met [cytosol] | several | 3.6.3.23, 3.A.1.5.- | PSTA_RS01140 or PSTA_RS01130 or (PSTA_RS11260 and PSTA_RS01135) or PSTA_RS14055 or (PSTA_RS01120 and PSTA_RS11245) | -
cytochrome oxidase bo3 (ubiquinol-8: 2.5 protons) | 0.5 O2 [cytosol] + 2.5 H+ [cytosol] + Ubiquinol-8 [cytosol] → H2O [cytosol] + 2.5 H+ [extracellular space] + Ubiquinone-8 [cytosol] | several | - | (PSTA_RS22585 and PSTA_RS22590) or PSTA_RS04260 or (PSTA_RS08270 and PSTA_RS14450 and PSTA_RS14460) | -
Transport of deoxyadenosine, extracellular | H+ [extracellular space] + Deoxyadenosine [extracellular space] ⇌ H+ [cytosol] + Deoxyadenosine [cytosol] | several | - | PSTA_RS00055 | -
Hexadecanoate transport via proton symport | H+ [extracellular space] + Palmitate [extracellular space] ⇌ H+ [cytosol] + Palmitate [cytosol] | several | - | PSTA_RS08930 | -
oligopeptide-transporting ATPase | H2O [cytosol] + ATP [cytosol] + ala-L-asp-L [extracellular space] → ADP [cytosol] + Phosphate [cytosol] + H+ [cytosol] + ala-L-asp-L [cytosol] | several | 3.6.3.23, 3.A.1.5.- | PSTA_RS01140 or PSTA_RS01130 or (PSTA_RS11260 and PSTA_RS01135) or PSTA_RS14055 or (PSTA_RS01120 and PSTA_RS11245) | -
Transport of deoxycytidine, extracellular | H+ [extracellular space] + Deoxycytidine [extracellular space] ⇌ H+ [cytosol] + Deoxycytidine [cytosol] | several | - | PSTA_RS00055 | -
Gly-Phe ABC transporters | H2O [cytosol] + ATP [cytosol] + Gly-Phe [extracellular space] → ADP [cytosol] + Phosphate [cytosol] + H+ [cytosol] + Gly-Phe [cytosol] | several | 3.A.1.5.- | PSTA_RS01140 or PSTA_RS01130 or (PSTA_RS11260 and PSTA_RS01135) or PSTA_RS14055 or (PSTA_RS01120 and PSTA_RS11245) | -
Gly-Cys ABC transporters | H2O [cytosol] + ATP [cytosol] + Gly-Cys [extracellular space] → ADP [cytosol] + Phosphate [cytosol] + H+ [cytosol] + Gly-Cys [cytosol] | several | 3.A.1.5.- | PSTA_RS01140 or PSTA_RS01130 or (PSTA_RS11260 and PSTA_RS01135) or PSTA_RS14055 or (PSTA_RS01120 and PSTA_RS11245) | -
deoxyguanosine transport in via proton symport | H+ [extracellular space] + Deoxyguanosine [extracellular space] ⇌ H+ [cytosol] + Deoxyguanosine [cytosol] | several | - | PSTA_RS00055 | -
oligopeptide-transporting ATPase | H2O [cytosol] + ATP [cytosol] + Gly-Gln [extracellular space] → ADP [cytosol] + Phosphate [cytosol] + H+ [cytosol] + Gly-Gln [cytosol] | several | 3.6.3.23, 3.A.1.5.- | PSTA_RS01140 or PSTA_RS01130 or (PSTA_RS11260 and PSTA_RS01135) or PSTA_RS14055 or (PSTA_RS01120 and PSTA_RS11245) | -
deoxyinosine transport in via proton symport | H+ [extracellular space] + Deoxyinosine [extracellular space] ⇌ H+ [cytosol] + Deoxyinosine [cytosol] | several | - | PSTA_RS00055 | -
monosaccharide-transporting ATPase | H2O [cytosol] + ATP [cytosol] + Thyminose [extracellular space] → ADP [cytosol] + Phosphate [cytosol] + H+ [cytosol] + Thyminose [cytosol] | several | 3.6.3.17 | PSTA_RS13020 and PSTA_RS13025 and PSTA_RS12475 | -
Gly-Try ABC transporters | H2O [cytosol] + ATP [cytosol] + Gly-Tyr [extracellular space] → ADP [cytosol] + Phosphate [cytosol] + H+ [cytosol] + Gly-Tyr [cytosol] | several | 3.A.1.5.- | PSTA_RS01140 or PSTA_RS01130 or (PSTA_RS11260 and PSTA_RS01135) or PSTA_RS14055 or (PSTA_RS01120 and PSTA_RS11245) | -
Proton sodium antiport | H+ [cytosol] + Na+ [extracellular space] ⇌ H+ [extracellular space] + Na+ [cytosol] | several | - | PSTA_RS20080 | -
Tetradecanoate transport via proton symport | H+ [extracellular space] + Myristic acid [extracellular space] ⇌ H+ [cytosol] + Myristic acid [cytosol] | several | - | PSTA_RS08930 | -
cobalt transport in/out via permease (no H+) | Co2+ [cytosol] ⇌ Co2+ [extracellular space] | several | - | PSTA_RS18740 | -
chlorideion transport out via diffusion | Cl- [cytosol] ⇌ Cl- [extracellular space] | several | - | PSTA_RS07195 | -
oligopeptide-transporting ATPase | H2O [cytosol] + ATP [cytosol] + Ala-Leu [extracellular space] → ADP [cytosol] + Phosphate [cytosol] + H+ [cytosol] + Ala-Leu [cytosol] | several | 3.6.3.23, 3.A.1.5.- | PSTA_RS01140 or PSTA_RS01130 or (PSTA_RS11260 and PSTA_RS01135) or PSTA_RS14055 or (PSTA_RS01120 and PSTA_RS11245) | -
oligopeptide-transporting ATPase | H2O [cytosol] + ATP [cytosol] + gly-asp-L [extracellular space] → ADP [cytosol] + Phosphate [cytosol] + H+ [cytosol] + gly-asp-L [cytosol] | several | 3.6.3.23 | PSTA_RS01140 or PSTA_RS01130 or (PSTA_RS11260 and PSTA_RS01135) or PSTA_RS14055 or (PSTA_RS01120 and PSTA_RS11245) | -
Dipeptide transport via ABC system (gly-pro-L) | H2O [cytosol] + ATP [cytosol] + gly-pro-L [extracellular space] → ADP [cytosol] + Phosphate [cytosol] + H+ [cytosol] + gly-pro-L [cytosol] | several | 3.A.1.5.- | PSTA_RS01140 or PSTA_RS01130 or (PSTA_RS11260 and PSTA_RS01135) or PSTA_RS14055 or (PSTA_RS01120 and PSTA_RS11245) | -
D-ribose transport out via ABC system | H2O [cytosol] + ATP [cytosol] + D-Ribose [cytosol] → ADP [cytosol] + Phosphate [cytosol] + H+ [cytosol] + D-Ribose [extracellular space] | several | 3.A.1.2.- | PSTA_RS13020 and PSTA_RS13025 and PSTA_RS12475 | -
Gly-Leu ABC transporters | H2O [cytosol] + ATP [cytosol] + Gly-Leu [extracellular space] → ADP [cytosol] + Phosphate [cytosol] + H+ [cytosol] + Gly-Leu [cytosol] | several | 3.A.1.5.- | PSTA_RS01140 or PSTA_RS01130 or (PSTA_RS11260 and PSTA_RS01135) or PSTA_RS14055 or (PSTA_RS01120 and PSTA_RS11245) | -
ABC-type manganese permease complex | H2O [cytosol] + ATP [cytosol] + Mn2+ [extracellular space] → ADP [cytosol] + Phosphate [cytosol] + Mn2+ [cytosol] + H+ [cytosol] | several | 3.6.3.35, 3.A.1.15.-, 7.2.2.c | PSTA_RS23030 and PSTA_RS25045 and PSTA_RS23025 and PSTA_RS23040 | -
O2 transport via diffusion | O2 [extracellular space] ⇌ O2 [cytosol] | several | - | - | -
Dipeptide transport via ABC system (gly-glu) | H2O [cytosol] + ATP [cytosol] + gly-glu-L [extracellular space] → ADP [cytosol] + Phosphate [cytosol] + H+ [cytosol] + gly-glu-L [cytosol] | several | - | PSTA_RS01140 or PSTA_RS01130 or (PSTA_RS11260 and PSTA_RS01135) or PSTA_RS14055 or (PSTA_RS01120 and PSTA_RS11245) | -
oligopeptide-transporting ATPase | H2O [cytosol] + ATP [cytosol] + Ala-Gln [extracellular space] → ADP [cytosol] + Phosphate [cytosol] + H+ [cytosol] + Ala-Gln [cytosol] | several | 3.6.3.23, 3.A.1.5.- | PSTA_RS01140 or PSTA_RS01130 or (PSTA_RS11260 and PSTA_RS01135) or PSTA_RS14055 or (PSTA_RS01120 and PSTA_RS11245) | -
Dipeptide transport via ABC system (met-ala) | H2O [cytosol] + ATP [cytosol] + met-L-ala-L [extracellular space] → ADP [cytosol] + Phosphate [cytosol] + H+ [cytosol] + met-L-ala-L [cytosol] | several | 3.A.1.5.- | PSTA_RS01140 or PSTA_RS01130 or (PSTA_RS11260 and PSTA_RS01135) or PSTA_RS14055 or (PSTA_RS01120 and PSTA_RS11245) | -
Dipeptide transport via ABC system (gly-asn) | H2O [cytosol] + ATP [cytosol] + gly-asn-L [extracellular space] → ADP [cytosol] + Phosphate [cytosol] + H+ [cytosol] + gly-asn-L [cytosol] | several | 3.A.1.5.- | PSTA_RS01140 or PSTA_RS01130 or (PSTA_RS11260 and PSTA_RS01135) or PSTA_RS14055 or (PSTA_RS01120 and PSTA_RS11245) | -
Octadecanoate transport via proton symport | H+ [extracellular space] + ocdca [extracellular space] ⇌ H+ [cytosol] + ocdca [cytosol] | several | - | PSTA_RS08930 | -
oligopeptide-transporting ATPase | H2O [cytosol] + ATP [cytosol] + Ala-His [extracellular space] → ADP [cytosol] + Phosphate [cytosol] + H+ [cytosol] + Ala-His [cytosol] | several | 3.6.3.23, 3.A.1.5.- | PSTA_RS01140 or PSTA_RS01130 or (PSTA_RS11260 and PSTA_RS01135) or PSTA_RS14055 or (PSTA_RS01120 and PSTA_RS11245) | -
CO2 transporter via diffusion | CO2 [extracellular space] ⇌ CO2 [cytosol] | several | - | - | -
ZN2t4 | Zn2+ [extracellular space] + H+ [cytosol] + K+ [cytosol] → Zn2+ [cytosol] + H+ [extracellular space] + K+ [extracellular space] | several | - | - | -
Copper transport via ABC system | H2O [cytosol] + ATP [cytosol] + Cu2+ [extracellular space] → ADP [cytosol] + Phosphate [cytosol] + Cu2+ [cytosol] + H+ [cytosol] | several | - | PSTA_RS17275 and PSTA_RS05935 and PSTA_RS00975 and PSTA_RS17370 | -
Copper-transporting ATPase | H2O [cytosol] + ATP [cytosol] + Cu2+ [cytosol] → ADP [cytosol] + Phosphate [cytosol] + Cu2+ [extracellular space] + H+ [cytosol] | several | 3.6.3.-, 3.6.3.4, 3.A.3.-.- | PSTA_RS17275 and PSTA_RS05935 and PSTA_RS00975 and PSTA_RS17370 | -
Mg2+-importing ATPase | H2O [cytosol] + ATP [cytosol] + Mg [extracellular space] → ADP [cytosol] + Phosphate [cytosol] + H+ [cytosol] + Mg [cytosol] | several | 3.6.3.2, 7.2.2.m | - | -
magnesium transport in/out via permease (no H+) | Mg [cytosol] ⇌ Mg [extracellular space] | several | 1.A.35.-.- | PSTA_RS18740 | -
cytochrome-c oxidase (H+/e- = 2) | 0.5 O2 [cytosol] + 6 H+ [cytosol] + 2 Cytochrome c2+ [cytosol] ⇌ H2O [cytosol] + 4 H+ [extracellular space] + 2 Cytochrome c3+ [cytosol] | several | 1.9.3.1 | PSTA_RS14420 and PSTA_RS14425 and PSTA_RS14405 | -
cytochrome-c reductase (menaquinol 7: 3 protons) | H+ [cytosol] + 2 Cytochrome c3+ [cytosol] + mql7 [cytosol] ⇌ 3 H+ [extracellular space] + 2 Cytochrome c2+ [cytosol] + Menaquinone 7 [cytosol] | several | 1.10.2.2 | PSTA_RS14455 and PSTA_RS24730 | -

Subsystem: Transport